Cardiolipin Biosynthesis CL(i-12:0/i-13:0/i-17:0/18:2(9Z,11Z)) (SMP0051584, PW052492)

Organism: Homo sapiens
Category: Disease

Description
Cardiolipin (CL) is an important component of the inner mitochondrial membrane where it constitutes about 20% of the total lipid composition. It is essential for the optimal function of numerous enzymes that are involved in mitochondrial energy metabolism. (Wikipedia) Cardiolipin biosynthesis occurs mainly in the mitochondria, but there also exists an alternative synthesis route for CDP-diacylglycerol that takes place in the endoplasmic reticulum. This second route may supplement this pathway. All membrane-localized enzymes are coloured dark green in the image. First, dihydroxyacetone phosphate (or glycerone phosphate) from glycolysis is used by the cytosolic enzyme glycerol-3-phosphate dehydrogenase [NAD(+)] to synthesize sn-glycerol 3-phosphate. Second, the mitochondrial outer membrane enzyme glycerol-3-phosphate acyltransferase esterifies an acyl-group to the sn-1 position of sn-glycerol 3-phosphate to form 1-acyl-sn-glycerol 3-phosphate (lysophosphatidic acid or LPA). Third, the enzyme 1-acyl-sn-glycerol-3-phosphate acyltransferase converts LPA into phosphatidic acid (PA or 1,2-diacyl-sn-glycerol 3-phosphate) by esterifying an acyl-group to the sn-2 position of the glycerol backbone. PA is then transferred to the inner mitochondrial membrane to continue cardiolipin synthesis. Fourth, magnesium-dependent phosphatidate cytidylyltransferase catalyzes the conversion of PA into CDP-diacylglycerol. Fifth, CDP-diacylglycerol--glycerol-3-phosphate 3-phosphatidyltransferase synthesizes phosphatidylglycerophosphate (PGP). Sixth, phosphatidylglycerophosphatase and protein-tyrosine phosphatase dephosphorylates PGP to form phosphatidylglycerol (PG). Last, cardiolipin synthase catalyzes the synthesis of cardiolipin by transferring a phosphatidyl group from a second CDP-diacylglycerol to PG. It requires a divalent metal cation cofactor. Newly synthesized cardiolipins undergo remodeling, a process carried out by the enzyme tafazzin. A mutated tafazzin gene disrupts this post-synthetic remodeling and causes Barth syndrome (BTHS), an X-linked human disease (PMID: 16973164). BTHS patients seem to lack acyl specificity and consequently, many potential cardiolipin species can exist (PMID: 16226238).

Steps
1. NADH + Dihydroxyacetone phosphate + Hydrogen Ion => NAD + Glycerol 3-phosphate; catalyst: Glycerol-3-phosphate dehydrogenase [NAD(+)], cytoplasmic (GPD1)
2. Isododecanoyl-CoA + Glycerol 3-phosphate => Coenzyme A + LPA(i-12:0/0:0); catalyst: Glycerol-3-phosphate acyltransferase 1, mitochondrial (GPAM)
3. LPA(i-12:0/0:0) + Isotridecanoyl-CoA => PA(i-12:0/i-13:0) + Coenzyme A; catalyst: 1-acyl-sn-glycerol-3-phosphate acyltransferase epsilon (AGPAT5)
4. PA(i-12:0/i-13:0) + Cytidine triphosphate => Pyrophosphate + CDP-DG(i-12:0/i-13:0); catalyst: Phosphatidate cytidylyltransferase 2 (CDS2); EC 2.7.7.41
5. CDP-DG(i-12:0/i-13:0) + Glycerol 3-phosphate => Cytidine monophosphate + PGP(i-12:0/i-13:0); catalyst: CDP-diacylglycerol--glycerol-3-phosphate 3-phosphatidyltransferase, mitochondrial (PGS1); EC 2.7.8.5
6. Water + PGP(i-12:0/i-13:0) => PG(i-12:0/i-13:0) + Phosphate; catalyst: Phosphatidylglycerophosphatase and protein-tyrosine phosphatase 1 (PTPMT1)
7. CDP-DG(i-17:0/18:2(9Z,11Z)) + PG(i-12:0/i-13:0) => Cytidine monophosphate + CL(i-12:0/i-13:0/i-17:0/18:2(9Z,11Z)); catalyst: Cardiolipin synthase (CRLS1)

Linked pathways
Glycolysis via Dihydroxyacetone phosphate

Proteins
Phosphatidate cytidylyltransferase 2 (CDS2, O95674); Cardiolipin synthase (CRLS1, Q9UJA2); CDP-diacylglycerol--glycerol-3-phosphate 3-phosphatidyltransferase, mitochondrial (PGS1, Q32NB8); Glycerol-3-phosphate acyltransferase 1, mitochondrial (GPAM, Q9HCL2); Glycerol-3-phosphate dehydrogenase [NAD(+)], cytoplasmic (GPD1, P21695); Phosphatidylglycerophosphatase and protein-tyrosine phosphatase 1 (PTPMT1, Q8WUK0); 1-acyl-sn-glycerol-3-phosphate acyltransferase epsilon (AGPAT5, Q9NUQ2)

Metabolites
CDP-DG(i-12:0/i-13:0); CDP-DG(i-17:0/18:2(9Z,11Z)); CL(i-12:0/i-13:0/i-17:0/18:2(9Z,11Z)); Coenzyme A; Cytidine monophosphate; Cytidine triphosphate; Dihydroxyacetone phosphate; Glycerol 3-phosphate; Hydrogen Ion; Isododecanoyl-CoA; Isotridecanoyl-CoA; LPA(i-12:0/0:0); NAD; NADH; PA(i-12:0/i-13:0); PG(i-12:0/i-13:0); PGP(i-12:0/i-13:0); Phosphate; Pyrophosphate; Water

References
PMID 16678169, PMID 21173190, PMID 22409430, PMID 18238778, PMID 16460752, PMID 24549054, PMID 7772607, PMID 14702039, PMID 17974005